Organism: Aromatoleum aromaticum
Category: Metabolite Pathway / Metabolic
Propagated by homology from SMP0631150

## Summary
Phospholipids are membrane components in E. coli. The major phospholipids of E. coli are phosphatidylethanolamine, phosphatidylglycerol, and cardiolipin. All phospholipids contain sn-glycerol-3-phosphate esterified with fatty acids at the sn-1 and sn-2 positions. The reaction starts from a glycerone phosphate (dihydroxyacetone phosphate) produced in glycolysis. The glycerone phosphate is transformed into an sn-glycerol 3-phosphate (glycerol 3 phosphate) by NADPH-driven glycerol-3-phosphate dehydrogenase. sn-Glycerol 3-phosphate is transformed to a 1-acyl-sn-glycerol 3-phosphate (lysophosphatidic acid). This can be achieved by an sn-glycerol-3-phosphate acyltransferase that interacts either with a long-chain acyl-CoA or with an acyl-[acp]. The 1-acyl-sn-glycerol 3-phosphate is transformed into a 1,2-diacyl-sn-glycerol 3-phosphate (phosphatidic acid) through a 1-acylglycerol-3-phosphate O-acyltransferase. This compound is then converted into a CPD-diacylglycerol through a CTP phosphatidate cytididyltransferase. CPD-diacylglycerol can be transformed either into an L-1-phosphatidylserine or an L-1-phosphatidylglycerol-phosphate through a phosphatidylserine synthase or a phosphatidylglycerophosphate synthase, respectively. The L-1-phosphatidylserine transforms into L-1-phosphatidylethanolamine through a phosphatidylserine decarboxylase. On the other hand, L-1-phosphatidylglycerol-phosphate gets transformed into an L-1-phosphatidyl-glycerol through a phosphatidylglycerophosphatase. These 2 products combine to produce a cardiolipin and an ethanolamine. The L-1 phosphatidyl-glycerol can also interact with cardiolipin synthase resulting in a glycerol and a cardiolipin.

Pathway: Cardiolipin Biosynthesis CL(17:0/16:0/17:0/16:0) (SMP0676286)